AGORA2 Pseudomonas aeruginosa DK2: Transport, periplasmatic (part 1 of 2)
Organism: Pseudomonas aeruginosa DK2
356 reactions.
Reactions are grouped by the subsystem they have in other AGORA2 strains.

- 1,5-Diaminopentane [extracellular] ⇌ 1,5-Diaminopentane [periplasm]. 1,5-Diaminopentane diffusion extracellular to periplasm, no gene assigned.
- 1,5-Diaminopentane [cytoplasm] + proton [periplasm] + L-lysine [periplasm] ⇌ 1,5-Diaminopentane [periplasm] + proton [cytoplasm] + L-lysine [cytoplasm]. Lysine/Cadaverine antiporter, periplasmatic, no gene assigned.
- proton [periplasm] + L-lysine [periplasm] ⇌ proton [cytoplasm] + L-lysine [cytoplasm]. L-lysine reversible transport via proton symport, periplasmatic, no gene assigned.
- proton [periplasm] + L-lysine [cytoplasm] → proton [cytoplasm] + L-lysine [periplasm]. L-lysine transport out via proton antiport (cytoplasm to extracellular), periplasmatic, no gene assigned.
- L-lysine [extracellular] ⇌ L-lysine [periplasm]. L-lysine diffusion extracellular to periplasm, no gene assigned.
- 1,5-Diaminopentane [cytoplasm] → 1,5-Diaminopentane [periplasm]. 1,5-Diaminopentane (cadaverine) export, periplasmatic, no gene assigned.
- 2-Hydroxyphenylacetate [extracellular] ⇌ 2-Hydroxyphenylacetate [periplasm]. 2-Hydroxyphenylacetate diffusion extracellular to periplasm, no gene assigned.
- 2-Hydroxyphenylacetate [periplasm] + proton [periplasm] ⇌ 2-Hydroxyphenylacetate [cytoplasm] + proton [cytoplasm]. 2-Hydroxyphenylacetate transport in via proton symport reversible, periplasmatic, no gene assigned.
- (3,4-dihydroxyphenyl)acetate [extracellular] ⇌ (3,4-dihydroxyphenyl)acetate [periplasm]. (3,4-dihydroxyphenyl)acetate diffusion extracellular to periplasm, no gene assigned.
- (3,4-dihydroxyphenyl)acetate [periplasm] + proton [periplasm] ⇌ (3,4-dihydroxyphenyl)acetate [cytoplasm] + proton [cytoplasm]. (3,4-dihydroxyphenyl)acetate transport in via proton symport reversible, periplasmatic, no gene assigned.
- 3-Hydroxyphenylacetate [extracellular] ⇌ 3-Hydroxyphenylacetate [periplasm]. 3-Hydroxyphenylacetate diffusion extracellular to periplasm, no gene assigned.
- 3-Hydroxyphenylacetate [periplasm] + proton [periplasm] ⇌ 3-Hydroxyphenylacetate [cytoplasm] + proton [cytoplasm]. 3-Hydroxyphenylacetate transport in via proton symport reversible, periplasmatic, no gene assigned.
- 4-Aminobutanoate [extracellular] ⇌ 4-Aminobutanoate [periplasm]. 4-Aminobutanoate diffusion extracellular to periplasm, no gene assigned.
- 4-Aminobutanoate [periplasm] + proton [periplasm] ⇌ 4-Aminobutanoate [cytoplasm] + proton [cytoplasm]. Transport of 4-Aminobutyrate  via Proton Symport, Reversible, periplasmatic, no gene assigned.
- 4-hydroxyphenylacetate [extracellular] ⇌ 4-hydroxyphenylacetate [periplasm]. 4-hydroxyphenylacetate diffusion extracellular to periplasm, no gene assigned.
- 4-hydroxyphenylacetate [periplasm] + proton [periplasm] ⇌ 4-hydroxyphenylacetate [cytoplasm] + proton [cytoplasm]. hydroxyphenylacetate transport in via proton symporter, periplasmatic, no gene assigned.
- 5-Fluorouracil [extracellular] ⇌ 5-Fluorouracil [periplasm]. 5-Fluorouracil diffusion extracellular to periplasm, no gene assigned.
- 5-Fluorouracil [periplasm] ⇌ 5-Fluorouracil [cytoplasm]. 5-Fluorouracil transport via Faciliated Diffusion, periplasmatic, no gene assigned.
- 5-Methylthioadenosine [extracellular] ⇌ 5-Methylthioadenosine [periplasm]. 5-Methylthioadenosine diffusion extracellular to periplasm, no gene assigned.
- 5-Methylthioadenosine [periplasm] ⇌ 5-Methylthioadenosine [cytoplasm]. Transport of 5-S-Methyl-5-Thioadenosine, periplasmatic, no gene assigned.
- Acetoacetate [extracellular] ⇌ Acetoacetate [periplasm]. acetoacetate diffusion extracellular to periplasm, no gene assigned.
- Acetoacetate [periplasm] + proton [periplasm] ⇌ Acetoacetate [cytoplasm] + proton [cytoplasm]. Acetoacetate Transport via Proton Symport, periplasmatic, no gene assigned.
- Acetaldehyde [extracellular] ⇌ Acetaldehyde [periplasm]. acetaldehyde diffusion extracellular to periplasm, no gene assigned.
- Acetaldehyde [periplasm] ⇌ Acetaldehyde [cytoplasm]. Acetaldehyde Reversible Transport, periplasmatic, no gene assigned.
- N-acetyl-D-glucosamine [extracellular] ⇌ N-acetyl-D-glucosamine [periplasm]. N-acetyl-D-glucosamine diffusion extracellular to periplasm, no gene assigned.
- N-acetyl-D-glucosamine [periplasm] + Phosphoenolpyruvate [cytoplasm] → N-acetyl-D-glucosamine 6-phosphate(2-) [cytoplasm] + Pyruvate [cytoplasm]. N-Acetyl-D-glucosamine transport via PEP:Pyr PTS, periplasmatic, no gene assigned.
- proton [periplasm] + Pyruvate [periplasm] ⇌ proton [cytoplasm] + Pyruvate [cytoplasm]. Transport of Pyruvate Reversible via Proton Symport, periplasmatic, no gene assigned.
- Acetate [extracellular] ⇌ Acetate [periplasm]. acetate diffusion extracellular to periplasm, no gene assigned.
- Acetate [periplasm] ⇌ Acetate [cytoplasm]. acetate transporter, periplasmatic, no gene assigned.
- Adenosylcobalamin [extracellular] ⇌ Adenosylcobalamin [periplasm]. Adenosylcobalamin diffusion extracellular to periplasm, no gene assigned.
- Adenosylcobalamin [periplasm] + ATP [cytoplasm] + Water [cytoplasm] → Adenosylcobalamin [cytoplasm] + ADP [cytoplasm] + proton [cytoplasm] + hydrogenphosphate [cytoplasm]. Adenosylcobalamin transport via ABC system, periplasmatic, no gene assigned.
- Adenosylcobalamin [cytoplasm] → Adenosylcobalamin [periplasm]. Release of B12 by SIMPle Diffusion, periplasmatic, no gene assigned.
- 2-Oxoglutarate [extracellular] ⇌ 2-Oxoglutarate [periplasm]. 2-Oxoglutarate diffusion extracellular to periplasm, no gene assigned.
- 2-Oxoglutarate [periplasm] + proton [periplasm] ⇌ 2-Oxoglutarate [cytoplasm] + proton [cytoplasm]. 2-oxoglutarate reversible transport via symport, periplasmatic, no gene assigned.
- L-alanyl-L-aspartate [extracellular] ⇌ L-alanyl-L-aspartate [periplasm]. L-alanyl-L-aspartate diffusion extracellular to periplasm, no gene assigned.
- L-alanyl-L-aspartate [periplasm] + ATP [cytoplasm] + Water [cytoplasm] → ADP [cytoplasm] + L-alanyl-L-aspartate [cytoplasm] + proton [cytoplasm] + hydrogenphosphate [cytoplasm]. L-alanyl-L-aspartate transport via ABC system, periplasmatic, no gene assigned.
- L-alanyl-L-glutamine [extracellular] ⇌ L-alanyl-L-glutamine [periplasm]. L-alanyl-L-glutamine diffusion extracellular to periplasm, no gene assigned.
- L-alanyl-L-glutamine [periplasm] + ATP [cytoplasm] + Water [cytoplasm] → ADP [cytoplasm] + L-alanyl-L-glutamine [cytoplasm] + proton [cytoplasm] + hydrogenphosphate [cytoplasm]. L-alanyl-L-glutamine transport via ABC system, periplasmatic, no gene assigned.
- L-alanyl-L-glutamate [extracellular] ⇌ L-alanyl-L-glutamate [periplasm]. L-alanyl-L-glutamate diffusion extracellular to periplasm, no gene assigned.
- L-alanyl-L-glutamate [periplasm] + ATP [cytoplasm] + Water [cytoplasm] → ADP [cytoplasm] + L-alanyl-L-glutamate [cytoplasm] + proton [cytoplasm] + hydrogenphosphate [cytoplasm]. L-alanyl-L-glutamate transport via ABC system, periplasmatic, no gene assigned.
- L-alanylglycine [extracellular] ⇌ L-alanylglycine [periplasm]. L-alanylglycine diffusion extracellular to periplasm, no gene assigned.
- L-alanylglycine [periplasm] + ATP [cytoplasm] + Water [cytoplasm] → ADP [cytoplasm] + L-alanylglycine [cytoplasm] + proton [cytoplasm] + hydrogenphosphate [cytoplasm]. L-alanylglycine transport via ABC system, periplasmatic, no gene assigned.
- L-alanyl-L-histidine [extracellular] ⇌ L-alanyl-L-histidine [periplasm]. L-alanyl-L-histidine diffusion extracellular to periplasm, no gene assigned.
- L-alanyl-L-histidine [periplasm] + ATP [cytoplasm] + Water [cytoplasm] → ADP [cytoplasm] + L-alanyl-L-histidine [cytoplasm] + proton [cytoplasm] + hydrogenphosphate [cytoplasm]. L-alanyl-L-histidine transport via ABC system, periplasmatic, no gene assigned.
- L-alanyl-L-leucine [extracellular] ⇌ L-alanyl-L-leucine [periplasm]. L-alanyl-L-leucine diffusion extracellular to periplasm, no gene assigned.
- L-alanyl-L-leucine [periplasm] + ATP [cytoplasm] + Water [cytoplasm] → ADP [cytoplasm] + L-alanyl-L-leucine [cytoplasm] + proton [cytoplasm] + hydrogenphosphate [cytoplasm]. L-alanyl-L-leucine transport via ABC system, periplasmatic, no gene assigned.
- L-alanyl-L-threonine [extracellular] ⇌ L-alanyl-L-threonine [periplasm]. L-alanyl-L-threonine diffusion extracellular to periplasm, no gene assigned.
- L-alanyl-L-threonine [periplasm] + ATP [cytoplasm] + Water [cytoplasm] → ADP [cytoplasm] + L-alanyl-L-threonine [cytoplasm] + proton [cytoplasm] + hydrogenphosphate [cytoplasm]. L-alanyl-L-threonine transport via ABC system, periplasmatic, no gene assigned.
- L-alanine [extracellular] ⇌ L-alanine [periplasm]. L-alanine diffusion extracellular to periplasm, no gene assigned.
- L-alanine [periplasm] + proton [periplasm] ⇌ L-alanine [cytoplasm] + proton [cytoplasm]. L-Alanine Reversible Transport via Proton Symport, periplasmatic, no gene assigned.
- Arbutin [extracellular] ⇌ Arbutin [periplasm]. Arbutin diffusion extracellular to periplasm, no gene assigned.
- Arbutin [periplasm] + Phosphoenolpyruvate [cytoplasm] → Arbutin 6-phosphate [cytoplasm] + Pyruvate [cytoplasm]. arbutin transport via PEP:Pyr PTS, periplasmatic, no gene assigned.
- L-arginine [extracellular] ⇌ L-arginine [periplasm]. L-arginine diffusion extracellular to periplasm, no gene assigned.
- L-arginine [periplasm] + proton [periplasm] → L-arginine [cytoplasm] + proton [cytoplasm]. L arginine transport in via proton symport, periplasmatic, no gene assigned.
- L-arginine [periplasm] + Ornithine [cytoplasm] ⇌ L-arginine [cytoplasm] + Ornithine [periplasm]. Y+Lat2 Utilized Transport, periplasmatic, no gene assigned.
- proton [periplasm] + Ornithine [periplasm] ⇌ proton [cytoplasm] + Ornithine [cytoplasm]. orntithine reversible transport in via proton symport, periplasmatic, no gene assigned.
- Ornithine [extracellular] ⇌ Ornithine [periplasm]. Ornithine diffusion extracellular to periplasm, no gene assigned.
- L-asparagine [extracellular] ⇌ L-asparagine [periplasm]. L-asparagine diffusion extracellular to periplasm, no gene assigned.
- L-asparagine [periplasm] + proton [periplasm] ⇌ L-asparagine [cytoplasm] + proton [cytoplasm]. L-asparagine reversible transport via proton symport, periplasmatic, no gene assigned.
- arsenite [extracellular] ⇌ arsenite [periplasm]. arsenite diffusion extracellular to periplasm, no gene assigned.
- arsenite [periplasm] ⇌ arsenite [cytoplasm]. arsenite transport via diffusion, periplasmatic, no gene assigned.
- arsenate [extracellular] ⇌ arsenate [periplasm]. arsenate diffusion extracellular to periplasm, no gene assigned.
- arsenate [periplasm] ⇌ arsenate [cytoplasm]. Arsenate transport via permease, periplasmatic, no gene assigned.
- L-aspartate [extracellular] ⇌ L-aspartate [periplasm]. L-aspartate diffusion extracellular to periplasm, no gene assigned.
- L-aspartate [periplasm] + ATP [cytoplasm] + Water [cytoplasm] → ADP [cytoplasm] + L-aspartate [cytoplasm] + proton [cytoplasm] + hydrogenphosphate [cytoplasm]. L-aspartate transport via ABC system, periplasmatic (EC 3.6.3.21), no gene assigned.
- L-aspartate [periplasm] + proton [periplasm] ⇌ L-aspartate [cytoplasm] + proton [cytoplasm]. L-aspartate reversible transport via proton symport, periplasmatic, no gene assigned.
- L-aspartate [periplasm] + 2 proton [periplasm] → L-aspartate [cytoplasm] + 2 proton [cytoplasm]. Aspartate transport via proton symport (2 H) irreversible, periplasmatic, no gene assigned.
- (R)-3-hydroxybutyrate [extracellular] ⇌ (R)-3-hydroxybutyrate [periplasm]. (R)-3-hydroxybutyrate diffusion extracellular to periplasm, no gene assigned.
- (R)-3-hydroxybutyrate [periplasm] ⇌ (R)-3-hydroxybutyrate [cytoplasm]. Transport of (R)-3-hydroxybutanoate [extraorganism-cytosol](passive), periplasmatic, no gene assigned.
- N(alpha)-Benzyloxycarbonyl-L-leucine [periplasm] + proton [periplasm] ⇌ N(alpha)-Benzyloxycarbonyl-L-leucine [cytoplasm] + proton [cytoplasm]. N(alpha)-Benzyloxycarbonyl-L-leucine transport via proton symport, periplasmatic, no gene assigned.
- R R 2 3 Butanediol [extracellular] ⇌ R R 2 3 Butanediol [periplasm]. R 2 3 Butanediol diffusion extracellular to periplasm, no gene assigned.
- R R 2 3 Butanediol [cytoplasm] ⇌ R R 2 3 Butanediol [periplasm]. R R butanediol transport inout via diffusion reversible, periplasmatic, no gene assigned.
- butanesulfonate [extracellular] ⇌ butanesulfonate [periplasm]. butanesulfonate diffusion extracellular to periplasm, no gene assigned.
- ATP [cytoplasm] + butanesulfonate [periplasm] + Water [cytoplasm] → ADP [cytoplasm] + butanesulfonate [cytoplasm] + proton [cytoplasm] + hydrogenphosphate [cytoplasm]. butanesulfonate transport via ABC system, periplasmatic, no gene assigned.
- Butyrate [extracellular] ⇌ Butyrate [periplasm]. butyrate diffusion extracellular to periplasm, no gene assigned.
- Butyrate [periplasm] + proton [periplasm] → Butyrate [cytoplasm] + proton [cytoplasm]. Butyrate transport via proton symport, periplasmatic, no gene assigned.
- Benzamide [periplasm] + proton [periplasm] ⇌ Benzamide [cytoplasm] + proton [cytoplasm]. Benzamide transport via proton symport, periplasm, no gene assigned.
- benzoate [cytoplasm] → benzoate [periplasm]. beta-glucuronidase reaction product export Benzoate, periplasmatic, no gene assigned.
- benzoate [extracellular] ⇌ benzoate [periplasm]. benzoate diffusion extracellular to periplasm, no gene assigned.
- chenodeoxycholate [extracellular] ⇌ chenodeoxycholate [periplasm]. chenodeoxycholate diffusion extracellular to periplasm, no gene assigned.
- calcium(2+) [extracellular] ⇌ calcium(2+) [periplasm]. calcium(2+) diffusion extracellular to periplasm (EC 3.6.3.8), no gene assigned.
- calcium(2+) [periplasm] + proton [cytoplasm] → calcium(2+) [cytoplasm] + proton [periplasm]. Calcium transport via proton antiport, irreversible, periplasmatic, no gene assigned.
- Cob(I)alamin [extracellular] ⇌ Cob(I)alamin [periplasm]. Cob(I)alamin diffusion extracellular to periplasm, no gene assigned.
- ATP [cytoplasm] + Cob(I)alamin [periplasm] + Water [cytoplasm] → ADP [cytoplasm] + Cob(I)alamin [cytoplasm] + proton [cytoplasm] + hydrogenphosphate [cytoplasm]. Cob(1)alamin transport via ABC system, periplasmatic (EC 3.6.3.33), no gene assigned.
- Cob(I)alamin [cytoplasm] → Cob(I)alamin [periplasm]. Cobalamin secretion, periplasmatic, no gene assigned.
- Cob(II)alamin [extracellular] ⇌ Cob(II)alamin [periplasm]. Cob(II)alamin diffusion extracellular to periplasm, no gene assigned.
- ATP [cytoplasm] + Cob(II)alamin [periplasm] + Water [cytoplasm] → ADP [cytoplasm] + Cob(II)alamin [cytoplasm] + proton [cytoplasm] + hydrogenphosphate [cytoplasm]. Cob(II)alamin transport via ABC system, periplasmatic, no gene assigned.
- ATP [cytoplasm] + Cadmium [cytoplasm] + Water [cytoplasm] → ADP [cytoplasm] + Cadmium [periplasm] + proton [cytoplasm] + hydrogenphosphate [cytoplasm]. cadmium transport out via ABC system, periplasmatic, no gene assigned.
- Cadmium [cytoplasm] + proton [periplasm] + potassium [periplasm] ⇌ Cadmium [periplasm] + proton [cytoplasm] + potassium [cytoplasm]. cadmium transport out via antiport, reversible, periplasmatic, no gene assigned.
- Cadmium [extracellular] ⇌ Cadmium [periplasm]. Cadmium diffusion extracellular to periplasm, no gene assigned.
- potassium [periplasm] ⇌ potassium [cytoplasm]. potassium transport via uniport reversible (facilitated diffusion), periplasmatic, no gene assigned.
- proton [periplasm] + potassium [cytoplasm] → proton [cytoplasm] + potassium [periplasm]. potassium proton antiporter irreversible, periplasmatic, no gene assigned.
- potassium [extracellular] ⇌ potassium [periplasm]. potassium diffusion extracellular to periplasm, no gene assigned.
- proton [periplasm] + potassium [periplasm] + Zinc [cytoplasm] ⇌ proton [cytoplasm] + potassium [cytoplasm] + Zinc [periplasm]. ZN2t4, periplasmatic, no gene assigned.
- Zinc [extracellular] ⇌ Zinc [periplasm]. Zinc diffusion extracellular to periplasm, no gene assigned.
- ATP [cytoplasm] + Water [cytoplasm] + Zinc [periplasm] → ADP [cytoplasm] + proton [cytoplasm] + hydrogenphosphate [cytoplasm] + Zinc [cytoplasm]. zinc transport via ABC system, periplasmatic (EC 3.6.3.5), no gene assigned.
- L-cysteinylglycine [extracellular] ⇌ L-cysteinylglycine [periplasm]. L-cysteinylglycine diffusion extracellular to periplasm, no gene assigned.
- ATP [cytoplasm] + L-cysteinylglycine [periplasm] + Water [cytoplasm] → ADP [cytoplasm] + L-cysteinylglycine [cytoplasm] + proton [cytoplasm] + hydrogenphosphate [cytoplasm]. L-cysteinylglycine transport via ABC system, periplasmatic, no gene assigned.
- Cholate [extracellular] ⇌ Cholate [periplasm]. Cholate diffusion extracellular to periplasm, no gene assigned.
- Choline [extracellular] ⇌ Choline [periplasm]. Choline diffusion extracellular to periplasm, no gene assigned.
- Choline [periplasm] + proton [periplasm] ⇌ Choline [cytoplasm] + proton [cytoplasm]. choline transport via proton symport, reversible, periplasmatic, no gene assigned.
- Citrate [extracellular] ⇌ Citrate [periplasm]. Citrate diffusion extracellular to periplasm, no gene assigned.
- Citrate [periplasm] + proton [periplasm] → Citrate [cytoplasm] + proton [cytoplasm]. citrate transport in via proton symport, periplasmatic, no gene assigned.
- Chloride [extracellular] ⇌ Chloride [periplasm]. Chloride diffusion extracellular to periplasm, no gene assigned.
- Chloride [periplasm] ⇌ Chloride [cytoplasm]. Major Facilitator(MFS) TCDB:2.A.1.14.6, periplasmatic, no gene assigned.
- Carbon dioxide [extracellular] ⇌ Carbon dioxide [periplasm]. carbon dioxide diffusion extracellular to periplasm, no gene assigned.
- Carbon dioxide [periplasm] ⇌ Carbon dioxide [cytoplasm]. CO2 Transporter via Diffusion, periplasmatic, no gene assigned.
- Co2+ [extracellular] ⇌ Co2+ [periplasm]. Co2+ diffusion extracellular to periplasm, no gene assigned.
- Co2+ [cytoplasm] ⇌ Co2+ [periplasm]. cobalt transport in/out via permease (no H+), periplasmatic, no gene assigned.
- cytosine [extracellular] ⇌ cytosine [periplasm]. cytosine diffusion extracellular to periplasm, no gene assigned.
- cytosine [periplasm] + proton [periplasm] → cytosine [cytoplasm] + proton [cytoplasm]. cytosine transport in via proton symport, periplasmatic, no gene assigned.
- Cu2+ [extracellular] ⇌ Cu2+ [periplasm]. Cu2+ diffusion extracellular to periplasm, no gene assigned.
- ATP [cytoplasm] + Cu2+ [periplasm] + Water [cytoplasm] → ADP [cytoplasm] + Cu2+ [cytoplasm] + proton [cytoplasm] + hydrogenphosphate [cytoplasm]. Copper transport via ABC system, periplasmatic, no gene assigned.
- ATP [cytoplasm] + Cu2+ [cytoplasm] + Water [cytoplasm] → ADP [cytoplasm] + Cu2+ [periplasm] + proton [cytoplasm] + hydrogenphosphate [cytoplasm]. Copper export via ATPase, periplasmatic, no gene assigned.
- deoxycholic acid [extracellular] ⇌ deoxycholic acid [periplasm]. deoxycholic acid diffusion extracellular to periplasm, no gene assigned.
- glycochenodeoxycholate [extracellular] ⇌ glycochenodeoxycholate [periplasm]. glycochenodeoxycholate diffusion extracellular to periplasm, no gene assigned.
- 5,6-Dihydro-5-fluorouracil [extracellular] ⇌ 5,6-Dihydro-5-fluorouracil [periplasm]. 5,6-Dihydro-5-fluorouracil diffusion extracellular to periplasm, no gene assigned.
- 5,6-Dihydro-5-fluorouracil [periplasm] ⇌ 5,6-Dihydro-5-fluorouracil [cytoplasm]. 5,6-Dihydro 5-Fluoro Uracil Transport via Faciliated Diffusion, periplasmatic, no gene assigned.
- 1,4-Dihydroxy-2-naphthoyl-CoA [extracellular] ⇌ 1,4-Dihydroxy-2-naphthoyl-CoA [periplasm]. 1,4-Dihydroxy-2-naphthoyl-CoA diffusion extracellular to periplasm, no gene assigned.
- 1,4-Dihydroxy-2-naphthoyl-CoA [periplasm] ⇌ 1,4-Dihydroxy-2-naphthoyl-CoA [cytoplasm]. Transport of 1,4-Dihydroxy-2-naphthoyl-CoA, hypothetical reaction, periplasmatic, no gene assigned.
- 2-deoxy-D-ribose [extracellular] ⇌ 2-deoxy-D-ribose [periplasm]. 2-deoxy-D-ribose diffusion extracellular to periplasm, no gene assigned.
- ATP [cytoplasm] + 2-deoxy-D-ribose [periplasm] + Water [cytoplasm] → ADP [cytoplasm] + 2-deoxy-D-ribose [cytoplasm] + proton [cytoplasm] + hydrogenphosphate [cytoplasm]. Deoxyribose transport via ABC system, periplasmatic, no gene assigned.
- Ethanolamine [extracellular] ⇌ Ethanolamine [periplasm]. etha[c] diffusion extracellular to periplasm, no gene assigned.
- Ethanolamine [periplasm] + proton [periplasm] → Ethanolamine [cytoplasm] + proton [cytoplasm]. Ethanolamine transport in via proton symport, periplasmatic, no gene assigned.
- ethanesulfonate [extracellular] ⇌ ethanesulfonate [periplasm]. ethanesulfonate diffusion extracellular to periplasm, no gene assigned.
- ATP [cytoplasm] + ethanesulfonate [periplasm] + Water [cytoplasm] → ADP [cytoplasm] + ethanesulfonate [cytoplasm] + proton [cytoplasm] + hydrogenphosphate [cytoplasm]. ethanesulfonate transport via ABC system, periplasmatic, no gene assigned.
- Ethanol [extracellular] ⇌ Ethanol [periplasm]. ethanol diffusion extracellular to periplasm, no gene assigned.
- Ethanol [periplasm] + proton [periplasm] ⇌ Ethanol [cytoplasm] + proton [cytoplasm]. ethanol reversible transport via proton symport, periplasmatic, no gene assigned.
- formaldehyde [extracellular] ⇌ formaldehyde [periplasm]. formaldehyde diffusion extracellular to periplasm, no gene assigned.
- formaldehyde [periplasm] ⇌ formaldehyde [cytoplasm]. Free Diffusion, periplasmatic, no gene assigned.
- 5-Fluorocytosine [extracellular] ⇌ 5-Fluorocytosine [periplasm]. 5-Fluorocytosine diffusion extracellular to periplasm, no gene assigned.
- 5-Fluorocytosine [periplasm] ⇌ 5-Fluorocytosine [cytoplasm]. 5-fluorocytosine transport via Faciliated Diffusion, periplasmatic, no gene assigned.
- Fe2+ [extracellular] ⇌ Fe2+ [periplasm]. Fe2+ diffusion extracellular to periplasm, no gene assigned.
- ATP [cytoplasm] + Fe2+ [periplasm] + Water [cytoplasm] → ADP [cytoplasm] + Fe2+ [cytoplasm] + proton [cytoplasm] + hydrogenphosphate [cytoplasm]. iron (II) transport via ABC system, periplasmatic, no gene assigned.
- Fe3+ [extracellular] ⇌ Fe3+ [periplasm]. Fe3+ diffusion extracellular to periplasm, no gene assigned.
- ATP [cytoplasm] + Fe3+ [periplasm] + Water [cytoplasm] → ADP [cytoplasm] + Fe3+ [cytoplasm] + proton [cytoplasm] + hydrogenphosphate [cytoplasm]. iron (III) transport via ABC system, periplasmatic (EC 3.6.3.30), no gene assigned.
- D-Fructose [extracellular] ⇌ D-Fructose [periplasm]. D-Fructose diffusion extracellular to periplasm, no gene assigned.
- D-Fructose [periplasm] + Phosphoenolpyruvate [cytoplasm] → D-Fructose 1-phosphate [cytoplasm] + Pyruvate [cytoplasm]. D-fructose transport via PEP:Pyr PTS, periplasmatic, no gene assigned.
- Fumarate [extracellular] ⇌ Fumarate [periplasm]. Fumarate diffusion extracellular to periplasm, no gene assigned.
- Fumarate [periplasm] + 2 proton [periplasm] → Fumarate [cytoplasm] + 2 proton [cytoplasm]. Fumarate transport via proton symport (2 H), periplasmatic, no gene assigned.
- Fumarate [periplasm] + proton [periplasm] ⇌ Fumarate [cytoplasm] + proton [cytoplasm]. fumarate reversible transport via symport, periplasmatic, no gene assigned.
- galactitol [extracellular] ⇌ galactitol [periplasm]. galactitol diffusion extracellular to periplasm, no gene assigned.
- galactitol [periplasm] + Phosphoenolpyruvate [cytoplasm] → Galactitol 1-phosphate [cytoplasm] + Pyruvate [cytoplasm]. Galactitol transport via PEP:Pyr PTS, periplasmatic, no gene assigned.
- D-Glucosamine [extracellular] ⇌ D-Glucosamine [periplasm]. D-Glucosamine diffusion extracellular to periplasm, no gene assigned.
- D-Glucosamine [periplasm] + Phosphoenolpyruvate [cytoplasm] → D-Glucosamine 6-phosphate [cytoplasm] + Pyruvate [cytoplasm]. D-glucosamine transport via PEP:Pyr PTS, periplasmatic, no gene assigned.
- glycocholate [extracellular] ⇌ glycocholate [periplasm]. Glycocholate diffusion extracellular to periplasm, no gene assigned.
- D-gluconate [extracellular] ⇌ D-gluconate [periplasm]. D-gluconate diffusion extracellular to periplasm, no gene assigned.
- D-gluconate [periplasm] + proton [periplasm] ⇌ D-gluconate [cytoplasm] + proton [cytoplasm]. D-gluconate transport via proton symport, reversible, periplasmatic, no gene assigned.
- D-glucose [extracellular] ⇌ D-glucose [periplasm]. D-glucose diffusion extracellular to periplasm, no gene assigned.
- D-glucose [periplasm] + Phosphoenolpyruvate [cytoplasm] → D-Glucose 6-phosphate [cytoplasm] + Pyruvate [cytoplasm]. D-glucose transport via PEP:Pyr PTS, periplasmatic, no gene assigned.
- L-glutamate [extracellular] ⇌ L-glutamate [periplasm]. L-glutamate diffusion extracellular to periplasm, no gene assigned.
- ATP [cytoplasm] + L-glutamate [periplasm] + Water [cytoplasm] → ADP [cytoplasm] + L-glutamate [cytoplasm] + proton [cytoplasm] + hydrogenphosphate [cytoplasm]. L-glutamate transport via ABC system, periplasmatic (EC 3.6.3.21), no gene assigned.
- L-glutamate [periplasm] + proton [periplasm] ⇌ L-glutamate [cytoplasm] + proton [cytoplasm]. L-glutamate transport via proton symport, reversible, periplasmatic, no gene assigned.
- L-glutamate [periplasm] + Sodium [periplasm] → L-glutamate [cytoplasm] + Sodium [cytoplasm]. Major Facilitator (Mfs) Tcdb:2.A.18.6.3, periplasmatic, no gene assigned.
- Glycyl-L-asparagine [extracellular] ⇌ Glycyl-L-asparagine [periplasm]. Glycyl-L-asparagine diffusion extracellular to periplasm, no gene assigned.
- ATP [cytoplasm] + Glycyl-L-asparagine [periplasm] + Water [cytoplasm] → ADP [cytoplasm] + Glycyl-L-asparagine [cytoplasm] + proton [cytoplasm] + hydrogenphosphate [cytoplasm]. Glycyl-L-asparagine transport via ABC system, periplasmatic, no gene assigned.
- Glycyl-L-aspartate [extracellular] ⇌ Glycyl-L-aspartate [periplasm]. Glycyl-L-aspartate diffusion extracellular to periplasm, no gene assigned.
- ATP [cytoplasm] + Glycyl-L-aspartate [periplasm] + Water [cytoplasm] → ADP [cytoplasm] + Glycyl-L-aspartate [cytoplasm] + proton [cytoplasm] + hydrogenphosphate [cytoplasm]. Glycyl-L-aspartate transport via ABC system, periplasmatic, no gene assigned.
- glycine betaine [extracellular] ⇌ glycine betaine [periplasm]. glycine betaine diffusion extracellular to periplasm, no gene assigned.
- ATP [cytoplasm] + glycine betaine [periplasm] + Water [cytoplasm] → ADP [cytoplasm] + glycine betaine [cytoplasm] + proton [cytoplasm] + hydrogenphosphate [cytoplasm]. Glycine betaine transport via ABC system, periplasmatic, no gene assigned.
- Glycerol 3-phosphate [extracellular] ⇌ Glycerol 3-phosphate [periplasm]. Glycerol 3-phosphate diffusion extracellular to periplasm, no gene assigned.
- Glycerol 3-phosphate [periplasm] + proton [periplasm] → Glycerol 3-phosphate [cytoplasm] + proton [cytoplasm]. glycerol-3-phosphate transport in via proton symport irreversible, periplasmatic, no gene assigned.
- Gly-Cys [extracellular] ⇌ Gly-Cys [periplasm]. Gly-Cys diffusion extracellular to periplasm, no gene assigned.
- ATP [cytoplasm] + Gly-Cys [periplasm] + Water [cytoplasm] → ADP [cytoplasm] + Gly-Cys [cytoplasm] + proton [cytoplasm] + hydrogenphosphate [cytoplasm]. Gly-Cys ABC transporter, periplasmatic, no gene assigned.
- Glycerol [extracellular] ⇌ Glycerol [periplasm]. Glycerol diffusion extracellular to periplasm, no gene assigned.
- Glycerol [cytoplasm] ⇌ Glycerol [periplasm]. Glycerol Transport via Channel, periplasmatic, no gene assigned.
- Glycyl-L-glutamine [extracellular] ⇌ Glycyl-L-glutamine [periplasm]. Glycyl-L-glutamine diffusion extracellular to periplasm, no gene assigned.
- ATP [cytoplasm] + Glycyl-L-glutamine [periplasm] + Water [cytoplasm] → ADP [cytoplasm] + Glycyl-L-glutamine [cytoplasm] + proton [cytoplasm] + hydrogenphosphate [cytoplasm]. Glycyl-L-glutamine transport via ABC system, periplasmatic, no gene assigned.
- Glycyl-L-glutamate [extracellular] ⇌ Glycyl-L-glutamate [periplasm]. Glycyl-L-glutamate diffusion extracellular to periplasm, no gene assigned.
- ATP [cytoplasm] + Glycyl-L-glutamate [periplasm] + Water [cytoplasm] → ADP [cytoplasm] + Glycyl-L-glutamate [cytoplasm] + proton [cytoplasm] + hydrogenphosphate [cytoplasm]. Glycyl-L-glutamate transport via ABC system, periplasmatic, no gene assigned.
- Glycylleucine [extracellular] ⇌ Glycylleucine [periplasm]. Glycylleucine diffusion extracellular to periplasm, no gene assigned.
- Glycylleucine [periplasm] + proton [periplasm] → Glycylleucine [cytoplasm] + proton [cytoplasm]. Transport of Glycylleucine by the Apical Pept1 Amino Acid Transporters, periplasmatic, no gene assigned.
- Glycyl-L-methionine [extracellular] ⇌ Glycyl-L-methionine [periplasm]. Glycyl-L-methionine diffusion extracellular to periplasm, no gene assigned.
- ATP [cytoplasm] + Glycyl-L-methionine [periplasm] + Water [cytoplasm] → ADP [cytoplasm] + Glycyl-L-methionine [cytoplasm] + proton [cytoplasm] + hydrogenphosphate [cytoplasm]. Glycyl-L-methionine transport via ABC system, periplasmatic, no gene assigned.
- Glycylphenylalanine [extracellular] ⇌ Glycylphenylalanine [periplasm]. Glycylphenylalanine diffusion extracellular to periplasm, no gene assigned.
- ATP [cytoplasm] + Glycylphenylalanine [periplasm] + Water [cytoplasm] → ADP [cytoplasm] + Glycylphenylalanine [cytoplasm] + proton [cytoplasm] + hydrogenphosphate [cytoplasm]. Glycyl-L-phenylalanine transport via ABC system, periplasmatic, no gene assigned.